Others in Cronobacter sakazakii ATCC BAA-894
Subsystem of AGORA 1.03 Cronobacter sakazakii ATCC BAA-894, a genome-scale metabolic model of Cronobacter sakazakii ATCC BAA-894. It holds 3 reactions and 3 genes.

1. 2,3-dihydroxybenzoate adenylate synthase (DHBS), EC 2.7.7.58
   2,3-Dihydroxybenzoate + ATP + H+ → (2,3-Dihydroxybenzoyl)adenylate + Diphosphate  (cytosol)
   Genes: g.683.peg.3410

2. NADPH protein-disulfide oxidoreductase (PRODTHLOX)
   NADP+ + Protein dithiol ⇌ H+ + NADPH + Protein disulfide  (cytosol)
   Genes: g.683.peg.29

3. Peptide-methionine thioredoxin-disulfide S-oxidoreductase (TRDOXOX)
   H2O + Peptide-L-methionine + Oxidized thioredoxin ⇌ Peptide-L-methionine (R)-S-oxide + Reduced thioredoxin  (cytosol)
   Genes: g.683.peg.1400

Genes: g.683.peg.3410, g.683.peg.29, g.683.peg.1400